Glycolysis / Gluconeogenesis in an organism or community that the file does not name
Subsystem of MEint1091 (celawson87/reverseEcology), a genome-scale metabolic model of an organism or community that the file does not name. It holds 15 reactions and 21 genes.
The model file names no subsystems; reactions are grouped by the subsystem or pathway that their identifiers have in BiGG, VMH, KEGG or MetaCyc, so a group may be only a fragment of its pathway.

1. 2-Phospho-D-glycerate hydro-lyase (rxn00459_c), EC 4.2.1.11
   2-Phospho-D-glycerate <-> H2O + Phosphoenolpyruvate  (cytosol)
   Genes: MEint1091_CDS_3356

2. ATP:pyruvate O2-phosphotransferase (rxn00148_c), EC 2.7.1.40
   Pyruvate + ATP <-> Phosphoenolpyruvate + ADP  (cytosol)
   Genes: MEint1091_CDS_2380 or MEint1091_CDS_2013

3. (S)-Lactate:NAD+ oxidoreductase (rxn00499_c), EC 1.1.1.27
   NAD + L-Lactate <-> NADH + H+ + Pyruvate  (cytosol)
   Genes: MEint1091_CDS_3668

4. pyruvate:thiamin diphosphate acetaldehydetransferase (rxn00011_c), EC 1.2.4.1, 2.2.1.6, 4.1.1.1
   Pyruvate + H+ + TPP -> CO2 + 2-Hydroxyethyl-ThPP  (cytosol)
   Genes: (MEint1091_CDS_2315 and MEint1091_CDS_2316) or MEint1091_CDS_1853

5. 2-(alpha-Hydroxyethyl)thiamine diphosphate:lipoamide (rxn02342_c), EC 1.2.4.1
   2-Hydroxyethyl-ThPP + Lipoamide <-> S-Acetyldihydrolipoamide + TPP  (cytosol)
   Genes: MEint1091_CDS_1853

6. GTP:oxaloacetate carboxy-lyase (transphosphorylating) (rxn00305_c), EC 4.1.1.32
   Oxaloacetate + H+ + GTP -> CO2 + Phosphoenolpyruvate + GDP  (cytosol)
   Genes: MEint1091_CDS_3036

7. D-Glyceraldehyde-3-phosphate:NAD+ oxidoreductase(phosphorylating) (rxn00781_c), EC 1.2.1.12, 1.2.1.59
   Phosphate + NAD + Glyceraldehyde3-phosphate <-> NADH + 1,3-Bisphospho-D-glycerate  (cytosol)
   Genes: MEint1091_CDS_2376

8. ATP:3-phospho-D-glycerate 1-phosphotransferase (rxn01100_c), EC 2.7.2.3
   3-Phosphoglycerate + H+ + ATP <-> 1,3-Bisphospho-D-glycerate + ADP  (cytosol)
   Genes: MEint1091_CDS_211 or MEint1091_CDS_2377

9. Ethanol:NAD+ oxidoreductase (rxn00543_c), EC 1.1.1.1, 1.1.1.71
   NAD + Ethanol <-> NADH + H+ + Acetaldehyde  (cytosol)
   Genes: MEint1091_CDS_2952 or MEint1091_CDS_2951

10. Acetaldehyde:NAD+ oxidoreductase (rxn00506_c), EC 1.2.1.3, 1.2.1.5
   NAD + H2O + Acetaldehyde -> Acetate + NADH + 2 H+  (cytosol)
   Genes: MEint1091_CDS_3383 or MEint1091_CDS_2464

11. Acetate:CoA ligase (AMP-forming) (rxn00175_c), EC 6.2.1.1
   Acetate + H+ + ATP + CoA <-> PPi + Acetyl-CoA + AMP  (cytosol)
   Genes: MEint1091_CDS_1994

12. 2-Phospho-D-glycerate 2,3-phosphomutase (rxn01106_c), EC 5.4.2.1, 5.4.2.11, 5.4.2.12
   2-Phospho-D-glycerate <-> 3-Phosphoglycerate  (cytosol)
   Genes: MEint1091_CDS_2249 or MEint1091_CDS_3209

13. alpha-D-Glucose 6-phosphate ketol-isomerase (rxn01977_c), EC 5.1.3.15, 5.3.1.9
   D-glucose-6-phosphate <-> beta-D-Glucose 6-phosphate  (cytosol)
   Genes: MEint1091_CDS_116

14. beta-D-Glucose 6-phosphate ketol-isomerase (rxn02380_c), EC 5.3.1.9
   beta-D-Glucose 6-phosphate <-> D-fructose-6-phosphate  (cytosol)
   Genes: MEint1091_CDS_116

15. D-Glyceraldehyde-3-phosphate ketol-isomerase (rxn00747_c), EC 5.3.1.1
   Glyceraldehyde3-phosphate <-> Glycerone-phosphate  (cytosol)
   Genes: MEint1091_CDS_2378 or MEint1091_CDS_2015

Genes: MEint1091_CDS_3356, MEint1091_CDS_3383, MEint1091_CDS_2464, MEint1091_CDS_116, MEint1091_CDS_3668, MEint1091_CDS_3036, MEint1091_CDS_2315, MEint1091_CDS_2316, MEint1091_CDS_1853, MEint1091_CDS_2376, MEint1091_CDS_1994, MEint1091_CDS_2952, MEint1091_CDS_2951, MEint1091_CDS_2249, MEint1091_CDS_3209, MEint1091_CDS_2380, MEint1091_CDS_2013, MEint1091_CDS_211, MEint1091_CDS_2377, MEint1091_CDS_2378, MEint1091_CDS_2015